# Carbon metabolism - Bacillus thuringiensis serovar konkukian 97-27
KEGG pathway btk01200
Organism: Bacillus thuringiensis serovar konkukian 97-27 (Prokaryotes > Bacteria > Bacilli > Bacillus)
Derived from the reference map by orthology, which does not show that the pathway is active here.
Class: Pathway map

Carbon metabolism is the most basic aspect of life. This map presents an overall view of central carbon metabolism, where the number of carbons is shown for each compound denoted by a circle, excluding a cofactor (CoA, CoM, THF, or THMPT) that is replaced by an asterisk. The map contains carbon utilization pathways of glycolysis (map00010), pentose phosphate pathway (map00030), and citrate cycle (map00020), and six known carbon fixation pathways (map00710 and map00720) as well as some pathways of methane metabolism (map00680). The six carbon fixation pathways are: (1) reductive pentose phosphate cycle (Calvin cycle) in plants and cyanobacteria that perform oxygenic photosynthesis, (2) reductive citrate cycle in photosynthetic green sulfur bacteria and some chemolithoautotrophs, (3) 3-hydroxypropionate bi-cycle in photosynthetic green nonsulfur bacteria, two variants of 4-hydroxybutyrate pathways in Crenarchaeota called (4) hydroxypropionate-hydroxybutyrate cycle and (5) dicarboxylate-hydroxybutyrate cycle, and (6) reductive acetyl-CoA pathway in methanogenic bacteria.

## Pentose phosphate pathway (Pentose phosphate cycle) (module M00004, complete in this genome)
1) beta-D-Glucose 6-phosphate => D-Glucono-1,5-lactone 6-phosphate. beta-D-Glucose 6-phosphate + NADP+ <=> D-Glucono-1,5-lactone 6-phosphate + NADPH + H+ (R02736, EC 1.1.1.363, 1.1.1.49). Catalysed by glucose-6-phosphate 1-dehydrogenase: zwf (BT9727_3166). Alternatively: beta-D-Glucose 6-phosphate + NAD+ <=> D-Glucono-1,5-lactone 6-phosphate + NADH + H+ (R10907, EC 1.1.1.363). Catalysed by glucose-6-phosphate 1-dehydrogenase: zwf.
2) D-Glucono-1,5-lactone 6-phosphate => 6-Phospho-D-gluconate. D-Glucono-1,5-lactone 6-phosphate + H2O <=> 6-Phospho-D-gluconate (R02035, EC 3.1.1.31). Catalysed by 6-phosphogluconolactonase: BT9727_3160.
3) 6-Phospho-D-gluconate => D-Ribulose 5-phosphate. 6-Phospho-D-gluconate + NADP+ <=> D-Ribulose 5-phosphate + CO2 + NADPH + H+ (R01528, EC 1.1.1.44). Catalysed by 6-phosphogluconate dehydrogenase: gntZ (BT9727_0159), gnd (BT9727_3164). Alternatively: 6-Phospho-D-gluconate + NAD+ <=> D-Ribulose 5-phosphate + CO2 + NADH + H+ (R10221, EC 1.1.1.343). Catalysed by 6-phosphogluconate dehydrogenase: gntZ, gnd.
4) D-Ribulose 5-phosphate <=> D-Xylulose 5-phosphate (R01529, EC 5.1.3.1). Catalysed by ribulose-phosphate 3-epimerase: rpe (BT9727_3601).
5) From the product of step 3: D-Ribulose 5-phosphate <=> D-Ribose 5-phosphate. D-Ribose 5-phosphate <=> D-Ribulose 5-phosphate (R01056, EC 5.3.1.6). Catalysed by ribose 5-phosphate isomerase A: rpiA (BT9727_2554); ribose 5-phosphate isomerase B: rpi (BT9727_5000).
6) D-Ribose 5-phosphate + D-Xylulose 5-phosphate <=> Sedoheptulose 7-phosphate + D-Glyceraldehyde 3-phosphate. Sedoheptulose 7-phosphate + D-Glyceraldehyde 3-phosphate <=> D-Ribose 5-phosphate + D-Xylulose 5-phosphate (R01641, EC 2.2.1.1). Catalysed by transketolase: tkt (BT9727_3165), tkt (BT9727_3436).
7) Sedoheptulose 7-phosphate + D-Glyceraldehyde 3-phosphate <=> D-Erythrose 4-phosphate + D-Fructose 6-phosphate (R08575, EC 2.2.1.2). Catalysed by transaldolase: tal (BT9727_0581), tal (BT9727_3163).
8) D-Erythrose 4-phosphate + D-Xylulose 5-phosphate <=> D-Fructose 6-phosphate + D-Glyceraldehyde 3-phosphate. D-Fructose 6-phosphate + D-Glyceraldehyde 3-phosphate <=> D-Erythrose 4-phosphate + D-Xylulose 5-phosphate (R01067, EC 2.2.1.1). Catalysed by transketolase: tkt.
9) D-Fructose 6-phosphate <=> alpha-D-Glucose 6-phosphate. alpha-D-Glucose 6-phosphate <=> D-Fructose 6-phosphate (R13199, EC 5.3.1.9). Catalysed by glucose-6-phosphate isomerase: pgi (BT9727_4607).
10) alpha-D-Glucose 6-phosphate <=> beta-D-Glucose 6-phosphate (R02739, EC 5.3.1.9). Catalysed by glucose-6-phosphate isomerase: pgi.

## Glycolysis (Embden-Meyerhof pathway), glucose => pyruvate (module M00001, complete in this genome)
1) alpha-D-Glucose => alpha-D-Glucose 6-phosphate. ATP + alpha-D-Glucose <=> ADP + alpha-D-Glucose 6-phosphate (R01786, EC 2.7.1.2). Catalysed by glucokinase: glcK (BT9727_4004).
2) alpha-D-Glucose 6-phosphate <=> D-Fructose 6-phosphate. Reaction R13199 (pgi), as in step 9 of module M00004.
3) D-Fructose 6-phosphate => D-Fructose 1,6-bisphosphate. ATP + D-Fructose 6-phosphate <=> ADP + D-Fructose 1,6-bisphosphate (R00756, EC 2.7.1.11). Catalysed by 6-phosphofructokinase 1: pfk (BT9727_4328).
4) D-Fructose 1,6-bisphosphate <=> Glycerone phosphate + D-Glyceraldehyde 3-phosphate (R01068, EC 4.1.2.13). Catalysed by fructose-bisphosphate aldolase, class II: fbaA (BT9727_2300), BT9727_5019.
5) Glycerone phosphate <=> D-Glyceraldehyde 3-phosphate. D-Glyceraldehyde 3-phosphate <=> Glycerone phosphate (R01015, EC 5.3.1.1). Catalysed by triosephosphate isomerase (TIM): tpiA (BT9727_4816).
6) D-Glyceraldehyde 3-phosphate <=> 3-Phospho-D-glyceroyl phosphate. D-Glyceraldehyde 3-phosphate + Orthophosphate + NAD+ <=> 3-Phospho-D-glyceroyl phosphate + NADH + H+ (R01061, EC 1.2.1.12, 1.2.1.59). Catalysed by glyceraldehyde 3-phosphate dehydrogenase (phosphorylating): gap (BT9727_4818); glyceraldehyde-3-phosphate dehydrogenase (NAD(P)+) (phosphorylating): gap (BT9727_4313). Alternatively: D-Glyceraldehyde 3-phosphate + Orthophosphate + NADP+ <=> 3-Phospho-D-glyceroyl phosphate + NADPH + H+ (R01063, EC 1.2.1.59). Catalysed by glyceraldehyde-3-phosphate dehydrogenase (NAD(P)+) (phosphorylating): gap.
7) 3-Phospho-D-glyceroyl phosphate <=> 3-Phospho-D-glycerate. ATP + 3-Phospho-D-glycerate <=> ADP + 3-Phospho-D-glyceroyl phosphate (R01512, EC 2.7.2.3). Catalysed by phosphoglycerate kinase: pgk (BT9727_4817).
8) 3-Phospho-D-glycerate <=> 2-Phospho-D-glycerate. 2-Phospho-D-glycerate <=> 3-Phospho-D-glycerate (R01518, EC 5.4.2.11, 5.4.2.12). Catalysed by 2,3-bisphosphoglycerate-dependent phosphoglycerate mutase: gpm (BT9727_1580), BT9727_1891, gpm (BT9727_2281), BT9727_2951, pgm (BT9727_3491), gpmA (BT9727_4680); 2,3-bisphosphoglycerate-independent phosphoglycerate mutase: gpmI (BT9727_4815).
9) 2-Phospho-D-glycerate <=> Phosphoenolpyruvate. 2-Phospho-D-glycerate <=> Phosphoenolpyruvate + H2O (R00658, EC 4.2.1.11). Catalysed by enolase 1/2/3: eno (BT9727_4814).
10) Phosphoenolpyruvate => Pyruvate. ATP + Pyruvate <=> ADP + Phosphoenolpyruvate (R00200, EC 2.7.1.40). Catalysed by pyruvate kinase: pykA (BT9727_3123), pykA (BT9727_4327).

## Citrate cycle (TCA cycle, Krebs cycle) (module M00009, complete in this genome)
1) Acetyl-CoA + Oxaloacetate <=> Citrate. Citrate + CoA <=> Acetyl-CoA + H2O + Oxaloacetate (R00351, EC 2.3.3.1, 2.3.3.5). Catalysed by citrate synthase: mmgD (BT9727_2125), citZ (BT9727_4323).
2) Citrate => Isocitrate. Citrate <=> cis-Aconitate + H2O (R01325, EC 4.2.1.3). Catalysed by aconitate hydratase: citB (BT9727_3370). Then: Isocitrate <=> cis-Aconitate + H2O (R01900, EC 4.2.1.3). Catalysed by aconitate hydratase: citB. Alternatively: Citrate <=> Isocitrate (R01324, EC 4.2.1.3). Catalysed by aconitate hydratase: citB.
3) Isocitrate => 2-Oxoglutarate. Isocitrate + NADP+ <=> Oxalosuccinate + NADPH + H+ (R01899, EC 1.1.1.42). Catalysed by isocitrate dehydrogenase: citC (BT9727_4322). Then: Oxalosuccinate <=> 2-Oxoglutarate + CO2 (R00268, EC 1.1.1.42). Catalysed by isocitrate dehydrogenase: citC. Alternatively: Isocitrate + NADP+ <=> 2-Oxoglutarate + CO2 + NADPH + H+ (R00267, EC 1.1.1.42). Catalysed by isocitrate dehydrogenase: citC.
4) 2-Oxoglutarate + Enzyme N6-(lipoyl)lysine => [Dihydrolipoyllysine-residue succinyltransferase] S-succinyldihydrolipoyllysine. 2-Oxoglutarate + Thiamin diphosphate <=> 3-Carboxy-1-hydroxypropyl-ThPP + CO2 (R00621, EC 1.2.4.2). Catalysed by 2-oxoglutarate dehydrogenase E1 component: odhA (BT9727_1158). Then: 3-Carboxy-1-hydroxypropyl-ThPP + Enzyme N6-(lipoyl)lysine <=> [Dihydrolipoyllysine-residue succinyltransferase] S-succinyldihydrolipoyllysine + Thiamin diphosphate (R03316, EC 1.2.4.2). Catalysed by 2-oxoglutarate dehydrogenase E1 component: odhA. Alternatively: 2-Oxoglutarate + Enzyme N6-(lipoyl)lysine <=> [Dihydrolipoyllysine-residue succinyltransferase] S-succinyldihydrolipoyllysine + CO2 (R01700, EC 1.2.4.2). Catalysed by 2-oxoglutarate dehydrogenase E1 component: odhA.
5) [Dihydrolipoyllysine-residue succinyltransferase] S-succinyldihydrolipoyllysine => Succinyl-CoA + Enzyme N6-(dihydrolipoyl)lysine. Succinyl-CoA + Enzyme N6-(dihydrolipoyl)lysine <=> CoA + [Dihydrolipoyllysine-residue succinyltransferase] S-succinyldihydrolipoyllysine (R02570, EC 2.3.1.61). Catalysed by 2-oxoglutarate dehydrogenase E2 component (dihydrolipoamide succinyltransferase): odhB (BT9727_1157).
6) Enzyme N6-(dihydrolipoyl)lysine => Enzyme N6-(lipoyl)lysine. Enzyme N6-(dihydrolipoyl)lysine + NAD+ <=> Enzyme N6-(lipoyl)lysine + NADH + H+ (R07618, EC 1.8.1.4). Catalysed by dihydrolipoyl dehydrogenase: acoL (BT9727_2536), pdhD (BT9727_3712), bfmbC (BT9727_3906).
Alternative to steps 4-5: 2-Oxoglutarate <=> Succinyl-CoA. 2 Reduced ferredoxin + Succinyl-CoA + CO2 + 2 H+ <=> 2 Oxidized ferredoxin + 2-Oxoglutarate + CoA (R01197, EC 1.2.7.11, 1.2.7.3). Catalysed by 2-oxoglutarate/2-oxoacid ferredoxin oxidoreductase subunit alpha: porA (BT9727_3515); 2-oxoglutarate/2-oxoacid ferredoxin oxidoreductase subunit beta: porB (BT9727_3514).
7) Succinyl-CoA <=> Succinate. ATP + Succinate + CoA <=> ADP + Orthophosphate + Succinyl-CoA (R00405, EC 6.2.1.5). Catalysed by succinyl-CoA synthetase alpha subunit: sucD (BT9727_3576); succinyl-CoA synthetase beta subunit: sucC (BT9727_3577). Alternatively: Succinyl-CoA + Acetate <=> Acetyl-CoA + Succinate (R10343, EC 2.8.3.18). Catalysed by succinyl-CoA:acetate CoA-transferase: BT9727_1704.
8) Succinate <=> Fumarate. Quinone + Succinate <=> Hydroquinone + Fumarate (R02164, EC 1.3.5.1). Catalysed by succinate dehydrogenase flavoprotein subunit: BT9727_4252; succinate dehydrogenase iron-sulfur subunit: sdhB (BT9727_4251); succinate dehydrogenase cytochrome b subunit: sdhC (BT9727_4253).
9) Fumarate <=> (S)-Malate. (S)-Malate <=> Fumarate + H2O (R01082, EC 4.2.1.2). Catalysed by fumarate hydratase, class I: fumA (BT9727_0401); fumarate hydratase, class II: fumC (BT9727_1617).
10) (S)-Malate => Oxaloacetate. (S)-Malate + NAD+ <=> Oxaloacetate + NADH + H+ (R00342, EC 1.1.1.37). Catalysed by malate dehydrogenase: mdh (BT9727_4321). Alternatively: (S)-Malate + Quinone <=> Oxaloacetate + Hydroquinone (R00361, EC 1.1.5.4). Catalysed by malate dehydrogenase (quinone): mqo (BT9727_2712).

## Methylcitrate cycle (module M00982, complete in this genome)
1) Oxaloacetate + Propanoyl-CoA <=> 2-Methylcitrate. 2-Methylcitrate + CoA <=> Propanoyl-CoA + Oxaloacetate + H2O (R00931, EC 2.3.3.5). Catalysed by 2-methylcitrate synthase: citZ.
2) 2-Methylcitrate => 2-Methyl-trans-aconitate. Reaction R11263. No gene is listed for this step.
3) 2-Methyl-trans-aconitate => (Z)-But-2-ene-1,2,3-tricarboxylate. Reaction R11264. No gene is listed for this step.
Alternative to steps 2-3: 2-Methylcitrate => (Z)-But-2-ene-1,2,3-tricarboxylate. 2-Methylcitrate <=> (Z)-But-2-ene-1,2,3-tricarboxylate + H2O (R04424, EC 4.2.1.79). Catalysed by 2-methylcitrate dehydratase: mmgE (BT9727_2126).
4) (Z)-But-2-ene-1,2,3-tricarboxylate <=> (2S,3R)-3-Hydroxybutane-1,2,3-tricarboxylate. (2S,3R)-3-Hydroxybutane-1,2,3-tricarboxylate <=> (Z)-But-2-ene-1,2,3-tricarboxylate + H2O (R04425, EC 4.2.1.99). Catalysed by aconitate hydratase A / 2-methylisocitrate dehydratase: citB.
5) (2S,3R)-3-Hydroxybutane-1,2,3-tricarboxylate <=> Succinate. (2S,3R)-3-Hydroxybutane-1,2,3-tricarboxylate <=> Pyruvate + Succinate (R00409, EC 4.1.3.30). Catalysed by isocitrate/methylisocitrate lyase: aceA (BT9727_1027); methylisocitrate lyase: prpB (BT9727_2127).
6) Succinate <=> Fumarate. Reaction R02164 (BT9727_4252, sdhB, sdhC), as in step 8 of module M00009.
7) Fumarate <=> (S)-Malate. Reaction R01082 (fumA, fumC), as in step 9 of module M00009.
8) (S)-Malate => Oxaloacetate. Reaction R00342 (mdh), as in step 10 of module M00009. Alternatively: Reaction R00361 (mqo), as in step 10 of module M00009.

## Glyoxylate cycle (module M00012, complete in this genome)
1) Acetyl-CoA + Oxaloacetate <=> Citrate. Reaction R00351 (mmgD, citZ), as in step 1 of module M00009.
2) Citrate => cis-Aconitate. Reaction R01325 (citB), as in step 2 of module M00009.
3) cis-Aconitate => Isocitrate. Reaction R01900 (citB), as in step 2 of module M00009.
4) Isocitrate => Glyoxylate. Isocitrate <=> Succinate + Glyoxylate (R00479, EC 4.1.3.1). Catalysed by isocitrate/methylisocitrate lyase: aceA.
5) Acetyl-CoA + Glyoxylate <=> (S)-Malate. (S)-Malate + CoA <=> Acetyl-CoA + H2O + Glyoxylate (R00472, EC 2.3.3.9). Catalysed by malate synthase: aceB (BT9727_1026).
6) (S)-Malate <=> Oxaloacetate. Reaction R00342 (mdh), as in step 10 of module M00009.

## Glycine cleavage system (module M00621, complete in this genome)
1) Glycine + Lipoylprotein <=> [Protein]-S8-aminomethyldihydrolipoyllysine + CO2 (R03425, EC 1.4.4.2). Catalysed by glycine cleavage system P protein (glycine dehydrogenase) subunit 1: BT9727_3970; glycine cleavage system P protein (glycine dehydrogenase) subunit 2: BT9727_3969.
2) [Protein]-S8-aminomethyldihydrolipoyllysine + Tetrahydrofolate <=> Dihydrolipoylprotein + 5,10-Methylenetetrahydrofolate + Ammonia (R04125, EC 2.1.2.10). Catalysed by glycine cleavage system T protein (aminomethyltransferase): gcvT (BT9727_3971).
3) Dihydrolipoylprotein => Lipoylprotein. Dihydrolipoylprotein + NAD+ <=> Lipoylprotein + NADH + H+ (R03815, EC 1.8.1.4). Catalysed by dihydrolipoyl dehydrogenase: acoL, pdhD, bfmbC.
4) From the substrate of step 2: Glycine + Tetrahydrofolate => Ammonia + 5,10-Methylenetetrahydrofolate. Glycine + Tetrahydrofolate + NAD+ <=> 5,10-Methylenetetrahydrofolate + Ammonia + CO2 + NADH + H+ (R01221, EC 1.4.1.27). Catalysed by glycine cleavage system P protein (glycine dehydrogenase) subunit 1: BT9727_3970; glycine cleavage system P protein (glycine dehydrogenase) subunit 2: BT9727_3969; dihydrolipoyl dehydrogenase: acoL, pdhD, bfmbC; glycine cleavage system T protein (aminomethyltransferase): gcvT; glycine cleavage system H protein: gcvH (BT9727_4700).

## Cysteine biosynthesis, serine => cysteine (module M00021, complete in this genome)
1) L-Serine => O-Acetyl-L-serine. L-Serine + Acetyl-CoA <=> O-Acetyl-L-serine + CoA (R00586, EC 2.3.1.30). Catalysed by serine O-acetyltransferase: cysE (BT9727_0085), cysE (BT9727_4948).
2) O-Acetyl-L-serine + Hydrogen sulfide => L-Cysteine. O-Acetyl-L-serine + Hydrogen sulfide <=> L-Cysteine + Acetate (R00897, EC 2.5.1.47). Catalysed by cysteine synthase: cysK (BT9727_0063), cysK (BT9727_1678).

## Phosphate acetyltransferase-acetate kinase pathway, acetyl-CoA => acetate (module M00579, complete in this genome)
1) Acetyl-CoA <=> Acetyl phosphate. Acetyl-CoA + Orthophosphate <=> CoA + Acetyl phosphate (R00230, EC 2.3.1.8). Catalysed by phosphate acetyltransferase: pta (BT9727_5068).
2) Acetyl phosphate <=> Acetate. ATP + Acetate <=> ADP + Acetyl phosphate (R00315, EC 2.7.2.1). Catalysed by acetate kinase: ackA (BT9727_4371).

## Reductive pentose phosphate cycle (Calvin cycle) (module M00165, partly present)
1) CO2 + D-Ribulose 1,5-bisphosphate => 3-Phospho-D-glycerate. Reaction R00024. No gene is listed for this step.
2) 3-Phospho-D-glycerate <=> 3-Phospho-D-glyceroyl phosphate. Reaction R01512 (pgk), as in step 7 of module M00001.
3) 3-Phospho-D-glyceroyl phosphate <=> D-Glyceraldehyde 3-phosphate. Reaction R01061 (gap), as in step 6 of module M00001. Alternatively: Reaction R01063 (gap), as in step 6 of module M00001.
4) D-Glyceraldehyde 3-phosphate <=> Glycerone phosphate. Reaction R01015 (tpiA), as in step 5 of module M00001.
5) D-Glyceraldehyde 3-phosphate + Glycerone phosphate <=> D-Fructose 1,6-bisphosphate. Reaction R01068 (fbaA, BT9727_5019), as in step 4 of module M00001.
6) D-Fructose 1,6-bisphosphate => D-Fructose 6-phosphate. D-Fructose 1,6-bisphosphate + H2O <=> D-Fructose 6-phosphate + Orthophosphate (R00762, EC 3.1.3.11). Catalysed by fructose-1,6-bisphosphatase II: fbp (BT9727_4671), fbp (BT9727_5017).
7) D-Fructose 6-phosphate + D-Glyceraldehyde 3-phosphate <=> D-Erythrose 4-phosphate + D-Xylulose 5-phosphate. Reaction R01067 (tkt), as in step 8 of module M00004.
8) D-Erythrose 4-phosphate + Glycerone phosphate => Sedoheptulose 1,7-bisphosphate. Sedoheptulose 1,7-bisphosphate <=> Glycerone phosphate + D-Erythrose 4-phosphate (R01829, EC 4.1.2.13). Catalysed by fructose-bisphosphate aldolase, class II: fbaA, BT9727_5019.
9) From the product of step 7: D-Erythrose 4-phosphate + D-Fructose 6-phosphate <=> Sedoheptulose 7-phosphate + D-Glyceraldehyde 3-phosphate. Reaction R08575 (tal), as in step 7 of module M00004.
10) From the product of step 8: Sedoheptulose 1,7-bisphosphate => Sedoheptulose 7-phosphate. Reaction R01845. No gene is listed for this step.
11) Sedoheptulose 7-phosphate + D-Glyceraldehyde 3-phosphate <=> D-Ribose 5-phosphate + D-Xylulose 5-phosphate. Reaction R01641 (tkt), as in step 6 of module M00004.
12) D-Ribose 5-phosphate <=> D-Ribulose 5-phosphate. Reaction R01056 (rpiA, rpi), as in step 5 of module M00004.
13) From the product of step 11: D-Xylulose 5-phosphate <=> D-Ribulose 5-phosphate. Reaction R01529 (rpe), as in step 4 of module M00004.
14) D-Ribulose 5-phosphate => D-Ribulose 1,5-bisphosphate. Reaction R01523. No gene is listed for this step.

## Reductive citrate cycle (Arnon-Buchanan cycle) (module M00173, partly present)
1) Acetyl-CoA <=> Pyruvate. 2 Reduced ferredoxin + Acetyl-CoA + CO2 + 2 H+ <=> 2 Oxidized ferredoxin + Pyruvate + CoA (R01196, EC 1.2.7.11). Catalysed by 2-oxoglutarate/2-oxoacid ferredoxin oxidoreductase subunit alpha: porA; 2-oxoglutarate/2-oxoacid ferredoxin oxidoreductase subunit beta: porB.
2) Pyruvate => Phosphoenolpyruvate. Reaction R00199 or R00206. No gene is listed for this step.
3) Phosphoenolpyruvate => Oxaloacetate. Reaction R00345. No gene is listed for this step.
Alternative to steps 2-3: Pyruvate => Oxaloacetate. ATP + Pyruvate + HCO3- <=> ADP + Orthophosphate + Oxaloacetate (R00344, EC 6.4.1.1). Catalysed by pyruvate carboxylase: pyc (BT9727_3690).
4) Oxaloacetate <=> (S)-Malate. Reaction R00342 (mdh), as in step 10 of module M00009.
5) (S)-Malate <=> Fumarate. Reaction R01082 (fumA, fumC), as in step 9 of module M00009.
6) Fumarate <=> Succinate. Reaction R02164 (BT9727_4252, sdhB, sdhC), as in step 8 of module M00009.
7) Succinate <=> Succinyl-CoA. Reaction R00405 (sucD, sucC), as in step 7 of module M00009.
8) Succinyl-CoA <=> 2-Oxoglutarate. Reaction R01197 (porA, porB), as in the alternative to steps 4-5 of module M00009.
9) 2-Oxoglutarate <=> Isocitrate. Reaction R00267 (citC), as in step 3 of module M00009.
10) Isocitrate => cis-Aconitate. Reaction R01900 (citB), as in step 2 of module M00009.
11) cis-Aconitate => Citrate. Reaction R01325 (citB), as in step 2 of module M00009.
12) Citrate => (3S)-Citryl-CoA. Reaction R01322. No gene is listed for this step.
13) (3S)-Citryl-CoA => Oxaloacetate + Acetyl-CoA. Reaction R00354. No gene is listed for this step.

## Serine biosynthesis, glycerate-3P => serine (module M00020, partly present)
1) 3-Phospho-D-glycerate => 3-Phosphonooxypyruvate. 3-Phospho-D-glycerate + NAD+ <=> 3-Phosphonooxypyruvate + NADH + H+ (R01513, EC 1.1.1.95). Catalysed by D-3-phosphoglycerate dehydrogenase / 2-oxoglutarate reductase: serA (BT9727_3022).
2) 3-Phosphonooxypyruvate => O-Phospho-L-serine. O-Phospho-L-serine + 2-Oxoglutarate <=> 3-Phosphonooxypyruvate + L-Glutamate (R04173, EC 2.6.1.52). Catalysed by phosphoserine aminotransferase: serC (BT9727_3023).
3) O-Phospho-L-serine => L-Serine. Reaction R00582. No gene is listed for this step.

## Further reactions
Acetyl-CoA => Malonyl-CoA. ATP + Acetyl-CoA + HCO3- <=> ADP + Orthophosphate + Malonyl-CoA (R00742, EC 6.4.1.2). Catalysed by acetyl-CoA carboxylase, biotin carboxylase subunit: pcc (BT9727_2328), accC (BT9727_3926); acetyl-CoA carboxylase carboxyl transferase subunit alpha: accA (BT9727_4329); acetyl-CoA carboxylase carboxyl transferase subunit beta: accD (BT9727_4330); acetyl-CoA carboxylase biotin carboxyl carrier protein: accB (BT9727_2329), accB (BT9727_3927).
(S)-Methylmalonyl-CoA => (R)-Methylmalonyl-CoA. (R)-Methylmalonyl-CoA <=> (S)-Methylmalonyl-CoA (R02765, EC 5.1.99.1). Catalysed by methylmalonyl-CoA/ethylmalonyl-CoA epimerase: BT9727_1752.
Crotonoyl-CoA <=> (S)-3-Hydroxybutanoyl-CoA. (S)-3-Hydroxybutanoyl-CoA <=> Crotonoyl-CoA + H2O (R03026, EC 4.2.1.150). Catalysed by short-chain-enoyl-CoA hydratase: crt (BT9727_2331).
(S)-3-Hydroxybutanoyl-CoA <=> Acetoacetyl-CoA. (S)-3-Hydroxybutanoyl-CoA + NAD+ <=> Acetoacetyl-CoA + NADH + H+ (R01975, EC 1.1.1.35). Catalysed by 3-hydroxyacyl-CoA dehydrogenase: fadB (BT9727_4719).
Acetoacetyl-CoA <=> Acetyl-CoA. 2 Acetyl-CoA <=> CoA + Acetoacetyl-CoA (R00238, EC 2.3.1.9). Catalysed by acetyl-CoA C-acetyltransferase: mmgA (BT9727_3379), thl (BT9727_3765), atoB (BT9727_5028).
Acetoacetyl-CoA <=> (R)-3-Hydroxybutanoyl-CoA. (R)-3-Hydroxybutanoyl-CoA + NADP+ <=> Acetoacetyl-CoA + NADPH + H+ (R01977, EC 1.1.1.36). Catalysed by acetoacetyl-CoA reductase: phaB (BT9727_1207).
(R)-3-Hydroxybutanoyl-CoA <=> Crotonoyl-CoA. (R)-3-Hydroxybutanoyl-CoA <=> Crotonoyl-CoA + H2O (R03027, EC 4.2.1.55). Catalysed by 3-hydroxybutyryl-CoA dehydratase: crt (BT9727_1203).
(2S)-Ethylmalonyl-CoA <=> (2R)-Ethylmalonyl-CoA (R09979, EC 5.1.99.1). Catalysed by methylmalonyl-CoA/ethylmalonyl-CoA epimerase: BT9727_1752.
Hydrogen peroxide => Oxygen. 2 Hydrogen peroxide <=> Oxygen + 2 H2O (R00009, EC 1.11.1.6). Catalysed by catalase: katB (BT9727_0752), katB (BT9727_1057), katX (BT9727_2764), katA (BT9727_2914).
Glycine => L-Serine. 5,10-Methylenetetrahydrofolate + Glycine + H2O <=> Tetrahydrofolate + L-Serine (R00945, EC 2.1.2.1). Catalysed by glycine hydroxymethyltransferase: glyA (BT9727_4998).
(S)-Malate <=> Pyruvate. (S)-Malate + NAD+ <=> Pyruvate + CO2 + NADH + H+ (R00214, EC 1.1.1.38). Catalysed by malate dehydrogenase (oxaloacetate-decarboxylating): sfcA (BT9727_0490), BT9727_1650, mdh (BT9727_4332).
Acetate => Acetyl-CoA. ATP + Acetate + CoA <=> AMP + Diphosphate + Acetyl-CoA (R00235, EC 6.2.1.1). Catalysed by acetyl-CoA synthetase: acs (BT9727_2333), acsA (BT9727_4379), acsA (BT9727_4394).
Formate + Tetrahydrofolate => 10-Formyltetrahydrofolate. Tetrahydrofolate + Formate + ATP <=> ADP + Orthophosphate + 10-Formyltetrahydrofolate (R00943, EC 6.3.4.3). Catalysed by formate--tetrahydrofolate ligase: fhs (BT9727_1938).
10-Formyltetrahydrofolate => 5,10-Methenyltetrahydrofolate. 5,10-Methenyltetrahydrofolate + H2O <=> 10-Formyltetrahydrofolate + H+ (R01655, EC 3.5.4.9). Catalysed by methylenetetrahydrofolate dehydrogenase (NADP+) / methenyltetrahydrofolate cyclohydrolase: folD (BT9727_3923).
5,10-Methenyltetrahydrofolate => 5,10-Methylenetetrahydrofolate. 5,10-Methylenetetrahydrofolate + NADP+ <=> 5,10-Methenyltetrahydrofolate + NADPH (R01220, EC 1.5.1.5). Catalysed by methylenetetrahydrofolate dehydrogenase (NADP+) / methenyltetrahydrofolate cyclohydrolase: folD.
Propanoyl-CoA => Propenoyl-CoA. Electron-transferring flavoprotein + Propanoyl-CoA <=> Reduced electron-transferring flavoprotein + Propenoyl-CoA (R04432, EC 1.3.8.1). Catalysed by butyryl-CoA dehydrogenase: BT9727_5025.
3-Oxopropanoate => Acetyl-CoA. 3-Oxopropanoate + CoA + NAD+ <=> Acetyl-CoA + CO2 + NADH + H+ (R00705, EC 1.2.1.18, 1.2.1.27). Catalysed by malonate-semialdehyde dehydrogenase (acetylating) / methylmalonate-semialdehyde dehydrogenase: mmsA (BT9727_2130), iolA (BT9727_2297).
3-Oxopropanoate => Acetyl-CoA. 3-Oxopropanoate + CoA + NADP+ <=> Acetyl-CoA + CO2 + NADPH + H+ (R00706, EC 1.2.1.18). Catalysed by malonate-semialdehyde dehydrogenase (acetylating) / methylmalonate-semialdehyde dehydrogenase: mmsA, iolA.
2-Dehydro-3-deoxy-D-gluconate => 2-Dehydro-3-deoxy-6-phospho-D-gluconate. ATP + 2-Dehydro-3-deoxy-D-gluconate <=> ADP + 2-Dehydro-3-deoxy-6-phospho-D-gluconate (R01541, EC 2.7.1.45). Catalysed by 2-dehydro-3-deoxygluconokinase: kdgK (BT9727_4577).
Glycerone => Glycerone phosphate. ATP + Glycerone <=> ADP + Glycerone phosphate (R01011, EC 2.7.1.29). Catalysed by triose/dihydroxyacetone kinase / FAD-AMP lyase (cyclizing): dhaL (BT9727_0887), dhaL (BT9727_0889).
Oxaloacetate => Phosphoenolpyruvate. ATP + Oxaloacetate <=> ADP + Phosphoenolpyruvate + CO2 (R00341, EC 4.1.1.49). Catalysed by phosphoenolpyruvate carboxykinase (ATP): pckA (BT9727_4501).
D-Ribose 5-phosphate <=> 5-Phospho-alpha-D-ribose 1-diphosphate. ATP + D-Ribose 5-phosphate <=> AMP + 5-Phospho-alpha-D-ribose 1-diphosphate (R01049, EC 2.7.6.1). Catalysed by ribose-phosphate pyrophosphokinase: prs (BT9727_0045).
Pyruvate => Acetyl-CoA. Pyruvate + CoA + NAD+ <=> Acetyl-CoA + CO2 + NADH + H+ (R00209, EC 1.2.1.104). Catalysed by pyruvate dehydrogenase E1 component subunit alpha: pdhA (BT9727_3715); pyruvate dehydrogenase E1 component subunit beta: pdhB (BT9727_3714); dihydrolipoyl dehydrogenase: acoL, pdhD, bfmbC; pyruvate dehydrogenase E2 component (dihydrolipoyllysine-residue acetyltransferase): acoC (BT9727_2537), pdhC (BT9727_3713).
Butanoyl-CoA => Crotonoyl-CoA. Butanoyl-CoA + FAD <=> FADH2 + Crotonoyl-CoA (R01175, EC 1.3.8.1). Catalysed by butyryl-CoA dehydrogenase: BT9727_5025.
(S)-3-Hydroxybutanoyl-CoA <=> Acetoacetyl-CoA. (S)-3-Hydroxybutanoyl-CoA + NADP+ <=> Acetoacetyl-CoA + NADPH + H+ (R01976, EC 1.1.1.157). Catalysed by 3-hydroxybutyryl-CoA dehydrogenase: hbd (BT9727_5027).
D-Glyceraldehyde 3-phosphate => 3-Phospho-D-glycerate. D-Glyceraldehyde 3-phosphate + NADP+ + H2O <=> 3-Phospho-D-glycerate + NADPH + H+ (R01058, EC 1.2.1.9). Catalysed by glyceraldehyde-3-phosphate dehydrogenase (NADP+): gapN (BT9727_0757).
2-Oxoglutarate => Succinyl-CoA. 2-Oxoglutarate + CoA + NAD+ <=> Succinyl-CoA + CO2 + NADH + H+ (R08549, EC 1.2.1.105). Catalysed by 2-oxoglutarate dehydrogenase E1 component: odhA; dihydrolipoyl dehydrogenase: acoL, pdhD, bfmbC; 2-oxoglutarate dehydrogenase E2 component (dihydrolipoamide succinyltransferase): odhB.
alpha-D-Glucose 6-phosphate <=> beta-D-Fructose 6-phosphate (R02740, EC 5.3.1.9). Catalysed by glucose-6-phosphate isomerase: pgi.
L-Serine => Ammonia + Pyruvate. L-Serine <=> Pyruvate + Ammonia (R00220, EC 4.3.1.17, 4.3.1.19). Catalysed by L-serine dehydratase: sdhA (BT9727_3884), sdhB (BT9727_3885); threonine dehydratase: ilvA (BT9727_1695), tdcB (BT9727_2260).
Ammonia => Carbamoyl phosphate. ATP + Ammonia + HCO3- <=> ADP + Carbamoyl phosphate + H2O (R00150, EC 2.7.2.2). Catalysed by carbamate kinase: arcC (BT9727_0344).
Formate => CO2. Formate + NAD+ <=> H+ + CO2 + NADH (R00519, EC 1.17.1.9). Catalysed by formate dehydrogenase major subunit: fdhF (BT9727_0499), fdhF (BT9727_3331).
D-Gluconic acid => 6-Phospho-D-gluconate. ATP + D-Gluconic acid <=> ADP + 6-Phospho-D-gluconate (R01737, EC 2.7.1.12). Catalysed by gluconokinase: gntK (BT9727_0157), gntK (BT9727_3161).
Formaldehyde => Formate. S-(Hydroxymethyl)glutathione + NAD+ <=> S-Formylglutathione + NADH + H+ (R06983, EC 1.1.1.284). Catalysed by S-(hydroxymethyl)glutathione dehydrogenase / alcohol dehydrogenase: adhB (BT9727_2881).
Formamide => Formate + Ammonia. Formamide + H2O <=> Formate + Ammonia (R00524, EC 3.5.1.49). Catalysed by formamidase: BT9727_3682.
Links beta-D-Glucose and D-Glucono-1,5-lactone. beta-D-Glucose + NAD+ <=> D-Glucono-1,5-lactone + NADH + H+ (R01520, EC 1.1.1.47). Catalysed by glucose 1-dehydrogenase: gdh (BT9727_4448).
Links beta-D-Glucose and D-Glucono-1,5-lactone. beta-D-Glucose + NADP+ <=> D-Glucono-1,5-lactone + NADPH + H+ (R01521, EC 1.1.1.47). Catalysed by glucose 1-dehydrogenase: gdh.

## Modules complete in this genome
Cysteine biosynthesis, serine => cysteine (M00021)
Citrate cycle, first carbon oxidation, oxaloacetate => 2-oxoglutarate (M00010)
Citrate cycle, second carbon oxidation, 2-oxoglutarate => oxaloacetate (M00011)
Glyoxylate cycle (M00012)
Glycolysis, core module involving three-carbon compounds (M00002)
Pentose phosphate pathway (Pentose phosphate cycle) (M00004)
PRPP biosynthesis, ribose-5P => PRPP (M00005)
Pentose phosphate pathway, oxidative phase, glucose-6P => ribulose-5P (M00006)
Glycolysis (Embden-Meyerhof pathway), glucose => pyruvate (M00001)
Pentose phosphate pathway, non-oxidative phase, fructose-6P => ribose-5P (M00007)
Citrate cycle (TCA cycle, Krebs cycle) (M00009)
Glycine cleavage system (M00621)
Phosphate acetyltransferase-acetate kinase pathway, acetyl-CoA => acetate (M00579)
Pyruvate oxidation, pyruvate => acetyl-CoA (M00307)
Methylcitrate cycle (M00982)
